Pathway: Biosynthesis of amino acids - Gemella sp. ND 6198
KEGG pathway geq01230
Organism: Gemella sp. ND 6198 (Prokaryotes > Bacteria > Bacilli > Gemella)
Derived from the reference map by orthology, which does not show that the pathway is active here.
Only part of this genome's gene assignments is listed here.
Class: Pathway map

This map presents a modular architecture of the biosynthesis pathways of twenty amino acids, which may be viewed as consisting of the core part and its extensions. The core part is the KEGG module for conversion of three-carbon compounds from glyceraldehyde-3P to pyruvate, together with the pathways around serine and glycine. This KEGG module is the most conserved one in the KEGG MODULE database and is found in almost all the completely sequenced genomes. The extensions are the pathways containing the reaction modules RM001, RM033, RM032, and RM002 for biosynthesis of branched-chain amino acids (left) and basic amino acids (bottom), and the pathways for biosynthesis of histidine and aromatic amino acids (top right). It is interesting to note that the so-called essential amino acids that cannot be synthesized in human and other organisms generally appear in these extensions. Furthermore, the bottom extension of basic amino acids appears to be most divergent containing multiple pathways for lysine biosynthesis and multiple gene sets for arginine biosynthesis.

## Pentose phosphate pathway, non-oxidative phase, fructose-6P => ribose-5P (module M00007, complete in this genome)
1. D-Fructose 6-phosphate + D-Glyceraldehyde 3-phosphate <=> D-Erythrose 4-phosphate + D-Xylulose 5-phosphate (R01067, EC 2.2.1.1). Catalysed by transketolase: tkt (CG018_07330).
2. D-Erythrose 4-phosphate + D-Fructose 6-phosphate <=> Sedoheptulose 7-phosphate + D-Glyceraldehyde 3-phosphate. Sedoheptulose 7-phosphate + D-Glyceraldehyde 3-phosphate <=> D-Erythrose 4-phosphate + D-Fructose 6-phosphate (R08575, EC 2.2.1.2). Catalysed by transaldolase: fsa (CG018_00965).
3. Sedoheptulose 7-phosphate + D-Glyceraldehyde 3-phosphate <=> D-Ribose 5-phosphate + D-Xylulose 5-phosphate (R01641, EC 2.2.1.1). Catalysed by transketolase: tkt.
4. D-Xylulose 5-phosphate <=> D-Ribulose 5-phosphate. D-Ribulose 5-phosphate <=> D-Xylulose 5-phosphate (R01529, EC 5.1.3.1). Catalysed by ribulose-phosphate 3-epimerase: rpe (CG018_06440).
5. D-Ribulose 5-phosphate <=> D-Ribose 5-phosphate. Reaction R01056.

## Threonine biosynthesis, aspartate => homoserine => threonine (module M00018, partly present)
1. L-Aspartate => 4-Phospho-L-aspartate. Reaction R00480.
2. 4-Phospho-L-aspartate => L-Aspartate 4-semialdehyde. L-Aspartate 4-semialdehyde + Orthophosphate + NADP+ <=> 4-Phospho-L-aspartate + NADPH + H+ (R02291, EC 1.2.1.11). Catalysed by aspartate-semialdehyde dehydrogenase: asd (CG018_03505).
3. L-Aspartate 4-semialdehyde => L-Homoserine. Reaction R01773 or R01775.
4. L-Homoserine => O-Phospho-L-homoserine. ATP + L-Homoserine <=> ADP + O-Phospho-L-homoserine (R01771, EC 2.7.1.39). Catalysed by homoserine kinase: CG018_03500.
5. O-Phospho-L-homoserine => L-Threonine. O-Phospho-L-homoserine + H2O <=> L-Threonine + Orthophosphate (R01466, EC 4.2.3.1). Catalysed by threonine synthase: CG018_03495.

## Formaldehyde assimilation, ribulose monophosphate pathway (module M00345, partly present)
1. D-Ribulose 5-phosphate + Formaldehyde <=> D-arabino-Hex-3-ulose 6-phosphate. Reaction R05338.
2. D-arabino-Hex-3-ulose 6-phosphate <=> D-Fructose 6-phosphate. Reaction R05339.
3. D-Fructose 6-phosphate <=> D-Fructose 1,6-bisphosphate. ATP + D-Fructose 6-phosphate <=> ADP + D-Fructose 1,6-bisphosphate (R00756, EC 2.7.1.11). Catalysed by 6-phosphofructokinase 1: pfkA (CG018_03355).
4. D-Fructose 1,6-bisphosphate <=> D-Glyceraldehyde 3-phosphate. D-Fructose 1,6-bisphosphate <=> Glycerone phosphate + D-Glyceraldehyde 3-phosphate (R01068, EC 4.1.2.13). Catalysed by fructose-bisphosphate aldolase, class II: fba (CG018_07975).

## Further reactions
N-Succinyl-LL-2,6-diaminoheptanedioate => LL-2,6-Diaminoheptanedioate. N-Succinyl-LL-2,6-diaminoheptanedioate + H2O <=> Succinate + LL-2,6-Diaminoheptanedioate (R02734, EC 3.5.1.18). Catalysed by succinyl-diaminopimelate desuccinylase: CG018_05815.
L-Cystathionine => L-Homocysteine. L-Cystathionine + H2O <=> L-Homocysteine + Ammonia + Pyruvate (R01286, EC 4.4.1.13). Catalysed by cysteine-S-conjugate beta-lyase: CG018_00350.
L-Homocysteine => L-Methionine. 5-Methyltetrahydropteroyltri-L-glutamate + L-Homocysteine <=> Tetrahydropteroyltri-L-glutamate + L-Methionine (R04405, EC 2.1.1.14). Catalysed by 5-methyltetrahydropteroyltriglutamate--homocysteine methyltransferase: CG018_04320.
3-Dehydroquinate => 3-Dehydroshikimate. 3-Dehydroquinate <=> 3-Dehydroshikimate + H2O (R03084, EC 4.2.1.10). Catalysed by 3-dehydroquinate dehydratase I: CG018_00475.
D-Glyceraldehyde 3-phosphate <=> 3-Phospho-D-glyceroyl phosphate. D-Glyceraldehyde 3-phosphate + Orthophosphate + NAD+ <=> 3-Phospho-D-glyceroyl phosphate + NADH + H+ (R01061, EC 1.2.1.12). Catalysed by glyceraldehyde 3-phosphate dehydrogenase (phosphorylating): gap (CG018_01800), gap (CG018_03585).
3-Phospho-D-glyceroyl phosphate <=> 3-Phospho-D-glycerate. ATP + 3-Phospho-D-glycerate <=> ADP + 3-Phospho-D-glyceroyl phosphate (R01512, EC 2.7.2.3). Catalysed by phosphoglycerate kinase: pgk (CG018_03590).
Phosphoenolpyruvate => Pyruvate. ATP + Pyruvate <=> ADP + Phosphoenolpyruvate (R00200, EC 2.7.1.40). Catalysed by pyruvate kinase: CG018_00730, pyk (CG018_03360).
S-Adenosyl-L-homocysteine => S-Ribosyl-L-homocysteine. S-Adenosyl-L-homocysteine + H2O <=> S-Ribosyl-L-homocysteine + Adenine (R00194, EC 3.2.2.9). Catalysed by adenosylhomocysteine nucleosidase: CG018_01535.
Chorismate <=> Prephenate (R01715, EC 5.4.99.5). Catalysed by chorismate mutase: CG018_04425.
L-Serine => O-Acetyl-L-serine. L-Serine + Acetyl-CoA <=> O-Acetyl-L-serine + CoA (R00586, EC 2.3.1.30). Catalysed by serine O-acetyltransferase: cysE (CG018_01615).
L-Glutamate => L-Glutamine. ATP + L-Glutamate + Ammonia <=> ADP + Orthophosphate + L-Glutamine (R00253, EC 6.3.1.2). Catalysed by glutamine synthetase: glnA (CG018_07970).
Glycine <=> L-Serine. 5,10-Methylenetetrahydrofolate + Glycine + H2O <=> Tetrahydrofolate + L-Serine (R00945, EC 2.1.2.1). Catalysed by glycine hydroxymethyltransferase: glyA (CG018_05460).
L-Serine => Pyruvate. L-Serine <=> Pyruvate + Ammonia (R00220, EC 4.3.1.17). Catalysed by L-serine dehydratase: sdaAA (CG018_08130), sdaAB (CG018_08135).

## Modules complete in this genome
Cysteine biosynthesis, serine => cysteine (M00021)
Glycolysis, core module involving three-carbon compounds (M00002)
Pentose phosphate pathway, non-oxidative phase, fructose-6P => ribose-5P (M00007)
